# Carbon metabolism - Desulfosporosinus acidiphilus
KEGG pathway dai01200
Organism: Desulfosporosinus acidiphilus (Prokaryotes > Bacteria > Clostridia > Desulfosporosinus)
The steps and any description are KEGG's general ones. This genome's genes are matched to them by orthology.
Class: Pathway map

[Glycolysis (Embden-Meyerhof pathway), glucose => pyruvate (module M00001, complete in this genome)]
(1) alpha-D-Glucose => alpha-D-Glucose 6-phosphate. ATP + alpha-D-Glucose <=> ADP + alpha-D-Glucose 6-phosphate (R01786, EC 2.7.1.2). Catalysed by glucokinase: Desaci_1033.
(2) alpha-D-Glucose 6-phosphate <=> D-Fructose 6-phosphate (R13199, EC 5.3.1.9). Catalysed by glucose-6-phosphate isomerase: Desaci_3086.
(3) D-Fructose 6-phosphate => D-Fructose 1,6-bisphosphate. ATP + D-Fructose 6-phosphate <=> ADP + D-Fructose 1,6-bisphosphate (R00756, EC 2.7.1.11). Catalysed by 6-phosphofructokinase 1: Desaci_3087; ATP-dependent phosphofructokinase / diphosphate-dependent phosphofructokinase: Desaci_0927.
(4) D-Fructose 1,6-bisphosphate <=> Glycerone phosphate + D-Glyceraldehyde 3-phosphate (R01068, EC 4.1.2.13). Catalysed by fructose-bisphosphate aldolase, class II: Desaci_2756.
(5) Glycerone phosphate <=> D-Glyceraldehyde 3-phosphate. D-Glyceraldehyde 3-phosphate <=> Glycerone phosphate (R01015, EC 5.3.1.1). Catalysed by triosephosphate isomerase (TIM): Desaci_4573.
(6) D-Glyceraldehyde 3-phosphate <=> 3-Phospho-D-glyceroyl phosphate. D-Glyceraldehyde 3-phosphate + Orthophosphate + NAD+ <=> 3-Phospho-D-glyceroyl phosphate + NADH + H+ (R01061, EC 1.2.1.12). Catalysed by glyceraldehyde 3-phosphate dehydrogenase (phosphorylating): Desaci_2924.
(7) 3-Phospho-D-glyceroyl phosphate <=> 3-Phospho-D-glycerate. ATP + 3-Phospho-D-glycerate <=> ADP + 3-Phospho-D-glyceroyl phosphate (R01512, EC 2.7.2.3). Catalysed by phosphoglycerate kinase: Desaci_4574.
(8) 3-Phospho-D-glycerate <=> 2-Phospho-D-glycerate. 2-Phospho-D-glycerate <=> 3-Phospho-D-glycerate (R01518, EC 5.4.2.12). Catalysed by 2,3-bisphosphoglycerate-independent phosphoglycerate mutase: Desaci_4572.
(9) 2-Phospho-D-glycerate <=> Phosphoenolpyruvate. 2-Phospho-D-glycerate <=> Phosphoenolpyruvate + H2O (R00658, EC 4.2.1.11). Catalysed by enolase 1/2/3: Desaci_4571.
(10) Phosphoenolpyruvate => Pyruvate. ATP + Pyruvate <=> ADP + Phosphoenolpyruvate (R00200, EC 2.7.1.40). Catalysed by pyruvate kinase: Desaci_2923.

[Reductive acetyl-CoA pathway (Wood-Ljungdahl pathway) (module M00377, complete in this genome)]
(1) CO2 <=> CO. CO + H2O + 2 Oxidized ferredoxin <=> CO2 + 2 Reduced ferredoxin + 2 H+ (R07157, EC 1.2.7.4). Catalysed by anaerobic carbon-monoxide dehydrogenase iron sulfur subunit: Desaci_0261; anaerobic carbon-monoxide dehydrogenase catalytic subunit: Desaci_0260, Desaci_0709, Desaci_2975.
(2) From the substrate of step 1: CO2 => Formate. Formate + NADP+ <=> CO2 + NADPH + H+ (R00134, EC 1.17.1.10). Catalysed by formate dehydrogenase (NADP+) alpha subunit: Desaci_0777.
(3) Formate + Tetrahydrofolate => 10-Formyltetrahydrofolate. Tetrahydrofolate + Formate + ATP <=> ADP + Orthophosphate + 10-Formyltetrahydrofolate (R00943, EC 6.3.4.3). Catalysed by formate--tetrahydrofolate ligase: Desaci_0075, Desaci_2786.
(4) 10-Formyltetrahydrofolate => 5,10-Methenyltetrahydrofolate. 5,10-Methenyltetrahydrofolate + H2O <=> 10-Formyltetrahydrofolate + H+ (R01655, EC 3.5.4.9). Catalysed by methylenetetrahydrofolate dehydrogenase (NADP+) / methenyltetrahydrofolate cyclohydrolase: Desaci_2520, Desaci_3339; methenyltetrahydrofolate cyclohydrolase: Desaci_3338, Desaci_4228.
(5) 5,10-Methenyltetrahydrofolate => 5,10-Methylenetetrahydrofolate. 5,10-Methylenetetrahydrofolate + NADP+ <=> 5,10-Methenyltetrahydrofolate + NADPH (R01220, EC 1.5.1.5). Catalysed by methylenetetrahydrofolate dehydrogenase (NADP+) / methenyltetrahydrofolate cyclohydrolase: Desaci_2520, Desaci_3339.
(6) 5,10-Methylenetetrahydrofolate => 5-Methyltetrahydrofolate. 5-Methyltetrahydrofolate + NAD+ <=> 5,10-Methylenetetrahydrofolate + NADH + H+ (R07168, EC 1.5.1.54). Catalysed by methylenetetrahydrofolate reductase (NADH): Desaci_2270, Desaci_2526.
(7) CO + 5-Methyltetrahydrofolate => Tetrahydrofolate + Acetyl-CoA. 5-Methyltetrahydrofolate + Co(I) corrinoid protein + H+ <=> Methyl-Co(III) corrinoid protein + Tetrahydrofolate (R02289, EC 2.1.1.258). Catalysed by 5-methyltetrahydrofolate corrinoid/iron sulfur protein methyltransferase: Desaci_2790, Desaci_2831, Desaci_2969. Then: Acetyl-CoA + Co(I) corrinoid protein + H+ <=> CO + Methyl-Co(III) corrinoid protein + CoA (R08433, EC 2.3.1.169). Catalysed by acetyl-CoA synthase: Desaci_2974. Alternatively: Tetrahydrofolate + Acetyl-CoA <=> 5-Methyltetrahydrofolate + CoA + CO (R10243, EC 2.1.1.258, 2.3.1.169). Catalysed by acetyl-CoA decarbonylase/synthase, CODH/ACS complex subunit delta: Desaci_2970; acetyl-CoA decarbonylase/synthase, CODH/ACS complex subunit gamma: Desaci_2973; acetyl-CoA synthase: Desaci_2974; 5-methyltetrahydrofolate corrinoid/iron sulfur protein methyltransferase: Desaci_2790, Desaci_2831, Desaci_2969.

[Pentose phosphate pathway, non-oxidative phase, fructose-6P => ribose-5P (module M00007, complete in this genome)]
(1) D-Fructose 6-phosphate + D-Glyceraldehyde 3-phosphate <=> D-Erythrose 4-phosphate + D-Xylulose 5-phosphate (R01067, EC 2.2.1.1). Catalysed by transketolase: Desaci_4601, Desaci_4602.
(2) D-Erythrose 4-phosphate + D-Fructose 6-phosphate <=> Sedoheptulose 7-phosphate + D-Glyceraldehyde 3-phosphate. Sedoheptulose 7-phosphate + D-Glyceraldehyde 3-phosphate <=> D-Erythrose 4-phosphate + D-Fructose 6-phosphate (R08575, EC 2.2.1.2). Catalysed by transaldolase: Desaci_4648.
(3) Sedoheptulose 7-phosphate + D-Glyceraldehyde 3-phosphate <=> D-Ribose 5-phosphate + D-Xylulose 5-phosphate (R01641, EC 2.2.1.1). Catalysed by transketolase: Desaci_4601, Desaci_4602.
(4) D-Xylulose 5-phosphate <=> D-Ribulose 5-phosphate. D-Ribulose 5-phosphate <=> D-Xylulose 5-phosphate (R01529, EC 5.1.3.1). Catalysed by ribulose-phosphate 3-epimerase: Desaci_3676.
(5) D-Ribulose 5-phosphate <=> D-Ribose 5-phosphate. D-Ribose 5-phosphate <=> D-Ribulose 5-phosphate (R01056, EC 5.3.1.6). Catalysed by ribose 5-phosphate isomerase B: Desaci_4639.

[Glycine cleavage system (module M00621, complete in this genome)]
(1) Glycine + Lipoylprotein <=> [Protein]-S8-aminomethyldihydrolipoyllysine + CO2 (R03425, EC 1.4.4.2). Catalysed by glycine cleavage system P protein (glycine dehydrogenase) subunit 1: Desaci_3733; glycine cleavage system P protein (glycine dehydrogenase) subunit 2: Desaci_3732.
(2) [Protein]-S8-aminomethyldihydrolipoyllysine + Tetrahydrofolate <=> Dihydrolipoylprotein + 5,10-Methylenetetrahydrofolate + Ammonia (R04125, EC 2.1.2.10). Catalysed by glycine cleavage system T protein (aminomethyltransferase): Desaci_3735.
(3) Dihydrolipoylprotein => Lipoylprotein. Dihydrolipoylprotein + NAD+ <=> Lipoylprotein + NADH + H+ (R03815, EC 1.8.1.4). Catalysed by dihydrolipoyl dehydrogenase: Desaci_3767.
(4) From the substrate of step 2: Glycine + Tetrahydrofolate => Ammonia + 5,10-Methylenetetrahydrofolate. Glycine + Tetrahydrofolate + NAD+ <=> 5,10-Methylenetetrahydrofolate + Ammonia + CO2 + NADH + H+ (R01221, EC 1.4.1.27). Catalysed by glycine cleavage system P protein (glycine dehydrogenase) subunit 1: Desaci_3733; glycine cleavage system P protein (glycine dehydrogenase) subunit 2: Desaci_3732; dihydrolipoyl dehydrogenase: Desaci_3767; glycine cleavage system T protein (aminomethyltransferase): Desaci_3735; glycine cleavage system H protein: Desaci_3734.

[Serine biosynthesis, glycerate-3P => serine (module M00020, complete in this genome)]
(1) 3-Phospho-D-glycerate => 3-Phosphonooxypyruvate. 3-Phospho-D-glycerate + NAD+ <=> 3-Phosphonooxypyruvate + NADH + H+ (R01513, EC 1.1.1.95). Catalysed by D-3-phosphoglycerate dehydrogenase / 2-oxoglutarate reductase: Desaci_4515.
(2) 3-Phosphonooxypyruvate => O-Phospho-L-serine. O-Phospho-L-serine + 2-Oxoglutarate <=> 3-Phosphonooxypyruvate + L-Glutamate (R04173, EC 2.6.1.52). Catalysed by phosphoserine aminotransferase: Desaci_4516.
(3) O-Phospho-L-serine => L-Serine. O-Phospho-L-serine + H2O <=> L-Serine + Orthophosphate (R00582, EC 3.1.3.3). Catalysed by phosphoserine phosphatase: Desaci_3078.

[Pyruvate oxidation, pyruvate => acetyl-CoA (module M00307, complete in this genome)]
(1) Pyruvate + Thiamin diphosphate => 2-(alpha-Hydroxyethyl)thiamine diphosphate. Reaction R00014. No gene is listed for this step.
(2) 2-(alpha-Hydroxyethyl)thiamine diphosphate + Enzyme N6-(lipoyl)lysine => [Dihydrolipoyllysine-residue acetyltransferase] S-acetyldihydrolipoyllysine + Thiamin diphosphate. Reaction R03270. No gene is listed for this step.
(3) [Dihydrolipoyllysine-residue acetyltransferase] S-acetyldihydrolipoyllysine => Acetyl-CoA + Enzyme N6-(dihydrolipoyl)lysine. Reaction R02569. No gene is listed for this step.
Alternative to steps 1-3: Pyruvate => Acetyl-CoA. Pyruvate + CoA + NAD+ <=> Acetyl-CoA + CO2 + NADH + H+ (R00209, EC 1.2.1.104). Catalysed by dihydrolipoyl dehydrogenase: Desaci_3767. Alternatively: 2 Reduced ferredoxin + Acetyl-CoA + CO2 + 2 H+ <=> 2 Oxidized ferredoxin + Pyruvate + CoA (R01196, EC 1.2.7.1, 1.2.7.11). Catalysed by 2-oxoglutarate/2-oxoacid ferredoxin oxidoreductase subunit alpha: Desaci_0644, Desaci_2297, Desaci_3320; 2-oxoglutarate/2-oxoacid ferredoxin oxidoreductase subunit beta: Desaci_0645, Desaci_2298, Desaci_3319; pyruvate-ferredoxin/flavodoxin oxidoreductase: Desaci_0024, Desaci_0432. Alternatively: Pyruvate + CoA + Oxidized flavodoxin <=> Acetyl-CoA + CO2 + Reduced flavodoxin (R10866, EC 1.2.8.1). Catalysed by pyruvate-ferredoxin/flavodoxin oxidoreductase: Desaci_0024, Desaci_0432.
(4) Enzyme N6-(dihydrolipoyl)lysine => Enzyme N6-(lipoyl)lysine. Enzyme N6-(dihydrolipoyl)lysine + NAD+ <=> Enzyme N6-(lipoyl)lysine + NADH + H+ (R07618, EC 1.8.1.4). Catalysed by dihydrolipoyl dehydrogenase: Desaci_3767.

[Cysteine biosynthesis, serine => cysteine (module M00021, complete in this genome)]
(1) L-Serine => O-Acetyl-L-serine. L-Serine + Acetyl-CoA <=> O-Acetyl-L-serine + CoA (R00586, EC 2.3.1.30). Catalysed by serine O-acetyltransferase: Desaci_0468.
(2) O-Acetyl-L-serine + Hydrogen sulfide => L-Cysteine. O-Acetyl-L-serine + Hydrogen sulfide <=> L-Cysteine + Acetate (R00897, EC 2.5.1.47). Catalysed by cysteine synthase: Desaci_2049, Desaci_3492.

[Citrate cycle, first carbon oxidation, oxaloacetate => 2-oxoglutarate (module M00010, complete in this genome)]
(1) Oxaloacetate + Acetyl-CoA <=> Citrate. Citrate + CoA <=> Acetyl-CoA + H2O + Oxaloacetate (R00351, EC 2.3.3.5). Catalysed by 2-methylcitrate synthase: Desaci_0247.
(2) Citrate => Isocitrate. Reaction R01325 then R01900 or R01324. No gene is listed for this step.
(3) Isocitrate <=> 2-Oxoglutarate. Isocitrate + NAD+ <=> 2-Oxoglutarate + CO2 + NADH + H+ (R00709, EC 1.1.1.41). Catalysed by isocitrate dehydrogenase (NAD+): Desaci_1216.

[Phosphate acetyltransferase-acetate kinase pathway, acetyl-CoA => acetate (module M00579, complete in this genome)]
(1) Acetyl-CoA <=> Acetyl phosphate. Acetyl-CoA + Orthophosphate <=> CoA + Acetyl phosphate (R00230, EC 2.3.1.8). Catalysed by putative phosphotransacetylase: Desaci_3727.
(2) Acetyl phosphate <=> Acetate. ATP + Acetate <=> ADP + Acetyl phosphate (R00315, EC 2.7.2.1). Catalysed by acetate kinase: Desaci_3663.

[Reductive pentose phosphate cycle (Calvin cycle) (module M00165, partly present)]
(1) CO2 + D-Ribulose 1,5-bisphosphate => 3-Phospho-D-glycerate. Reaction R00024. No gene is listed for this step.
(2) 3-Phospho-D-glycerate <=> 3-Phospho-D-glyceroyl phosphate. Reaction R01512 (Desaci_4574), as in step 7 of module M00001.
(3) 3-Phospho-D-glyceroyl phosphate <=> D-Glyceraldehyde 3-phosphate. Reaction R01061 (Desaci_2924), as in step 6 of module M00001.
(4) D-Glyceraldehyde 3-phosphate <=> Glycerone phosphate. Reaction R01015 (Desaci_4573), as in step 5 of module M00001.
(5) D-Glyceraldehyde 3-phosphate + Glycerone phosphate <=> D-Fructose 1,6-bisphosphate. Reaction R01068 (Desaci_2756), as in step 4 of module M00001.
(6) D-Fructose 1,6-bisphosphate => D-Fructose 6-phosphate. D-Fructose 1,6-bisphosphate + H2O <=> D-Fructose 6-phosphate + Orthophosphate (R00762, EC 3.1.3.11). Catalysed by fructose-1,6-bisphosphatase II: Desaci_4647.
(7) D-Fructose 6-phosphate + D-Glyceraldehyde 3-phosphate <=> D-Erythrose 4-phosphate + D-Xylulose 5-phosphate. Reaction R01067 (Desaci_4601, Desaci_4602), as in step 1 of module M00007.
(8) D-Erythrose 4-phosphate + Glycerone phosphate => Sedoheptulose 1,7-bisphosphate. Sedoheptulose 1,7-bisphosphate <=> Glycerone phosphate + D-Erythrose 4-phosphate (R01829, EC 4.1.2.13). Catalysed by fructose-bisphosphate aldolase, class II: Desaci_2756.
(9) From the product of step 7: D-Erythrose 4-phosphate + D-Fructose 6-phosphate <=> Sedoheptulose 7-phosphate + D-Glyceraldehyde 3-phosphate. Reaction R08575 (Desaci_4648), as in step 2 of module M00007.
(10) From the product of step 8: Sedoheptulose 1,7-bisphosphate => Sedoheptulose 7-phosphate. Reaction R01845. No gene is listed for this step.
(11) Sedoheptulose 7-phosphate + D-Glyceraldehyde 3-phosphate <=> D-Ribose 5-phosphate + D-Xylulose 5-phosphate. Reaction R01641 (Desaci_4601, Desaci_4602), as in step 3 of module M00007.
(12) D-Ribose 5-phosphate <=> D-Ribulose 5-phosphate. Reaction R01056 (Desaci_4639), as in step 5 of module M00007.
(13) From the product of step 11: D-Xylulose 5-phosphate <=> D-Ribulose 5-phosphate. Reaction R01529 (Desaci_3676), as in step 4 of module M00007.
(14) D-Ribulose 5-phosphate => D-Ribulose 1,5-bisphosphate. Reaction R01523. No gene is listed for this step.

[Reductive citrate cycle (Arnon-Buchanan cycle) (module M00173, partly present)]
(1) Acetyl-CoA <=> Pyruvate. Reaction R01196 (Desaci_0644, Desaci_2297, Desaci_3320, Desaci_0645, Desaci_2298, Desaci_3319, Desaci_0024, Desaci_0432), as in the alternative to steps 1-3 of module M00307. Alternatively: Reaction R10866 (Desaci_0024, Desaci_0432), as in the alternative to steps 1-3 of module M00307.
(2) Pyruvate => Phosphoenolpyruvate. ATP + Pyruvate + H2O <=> AMP + Phosphoenolpyruvate + Orthophosphate (R00199, EC 2.7.9.2). Catalysed by pyruvate, water dikinase: Desaci_2108. Alternatively: ATP + Pyruvate + Orthophosphate <=> AMP + Phosphoenolpyruvate + Diphosphate (R00206, EC 2.7.9.1). Catalysed by pyruvate, orthophosphate dikinase: Desaci_3988.
(3) Phosphoenolpyruvate => Oxaloacetate. Reaction R00345. No gene is listed for this step.
Alternative to steps 2-3: Pyruvate => Oxaloacetate. ATP + Pyruvate + HCO3- <=> ADP + Orthophosphate + Oxaloacetate (R00344, EC 6.4.1.1). Catalysed by pyruvate carboxylase: Desaci_2175.
(4) Oxaloacetate <=> (S)-Malate. Reaction R00342. No gene is listed for this step.
(5) (S)-Malate <=> Fumarate. (S)-Malate <=> Fumarate + H2O (R01082, EC 4.2.1.2). Catalysed by fumarate hydratase subunit alpha: Desaci_0139, Desaci_4367; fumarate hydratase subunit beta: Desaci_0140, Desaci_4366.
(6) Fumarate <=> Succinate. Quinone + Succinate <=> Hydroquinone + Fumarate (R02164, EC 1.3.5.1). Catalysed by succinate dehydrogenase flavoprotein subunit: Desaci_0136; succinate dehydrogenase iron-sulfur subunit: Desaci_0135; succinate dehydrogenase cytochrome b subunit: Desaci_0137.
(7) Succinate <=> Succinyl-CoA. ATP + Succinate + CoA <=> ADP + Orthophosphate + Succinyl-CoA (R00405, EC 6.2.1.5). Catalysed by succinyl-CoA synthetase alpha subunit: Desaci_0227, Desaci_0693, Desaci_1891, Desaci_2384; succinyl-CoA synthetase beta subunit: Desaci_0225, Desaci_0692, Desaci_1890, Desaci_2383.
(8) Succinyl-CoA <=> 2-Oxoglutarate. 2 Reduced ferredoxin + Succinyl-CoA + CO2 + 2 H+ <=> 2 Oxidized ferredoxin + 2-Oxoglutarate + CoA (R01197, EC 1.2.7.11, 1.2.7.3). Catalysed by 2-oxoglutarate/2-oxoacid ferredoxin oxidoreductase subunit alpha: Desaci_0644, Desaci_2297, Desaci_3320; 2-oxoglutarate/2-oxoacid ferredoxin oxidoreductase subunit beta: Desaci_0645, Desaci_2298, Desaci_3319; 2-oxoglutarate ferredoxin oxidoreductase subunit delta: Desaci_2296, Desaci_3321; 2-oxoglutarate ferredoxin oxidoreductase subunit gamma: Desaci_2299, Desaci_3318.
(9) 2-Oxoglutarate <=> Isocitrate. Reaction R00267. No gene is listed for this step.
(10) Isocitrate => cis-Aconitate. Reaction R01900. No gene is listed for this step.
(11) cis-Aconitate => Citrate. Reaction R01325. No gene is listed for this step.
(12) Citrate => (3S)-Citryl-CoA. Reaction R01322. No gene is listed for this step.
(13) (3S)-Citryl-CoA => Oxaloacetate + Acetyl-CoA. Reaction R00354. No gene is listed for this step.

[Methanogenesis, methylamine/dimethylamine/trimethylamine => methane (module M00563, partly present)]
(1) Methylamine => 2-(Methylthio)ethanesulfonate. Reaction R09998. No gene is listed for this step.
(2) New starting compound: Dimethylamine => 2-(Methylthio)ethanesulfonate. Reaction R09999. No gene is listed for this step.
(3) New starting compound: Trimethylamine => 2-(Methylthio)ethanesulfonate. Trimethylamine + Coenzyme M <=> 2-(Methylthio)ethanesulfonate + Dimethylamine (R09124, EC 2.1.1.247, 2.1.1.250). Catalysed by trimethylamine corrinoid protein: Desaci_2835.
(4) 2-(Methylthio)ethanesulfonate + Coenzyme B => Methane + Coenzyme M 7-mercaptoheptanoylthreonine-phosphate heterodisulfide. Reaction R04541. No gene is listed for this step.
(5) Coenzyme M 7-mercaptoheptanoylthreonine-phosphate heterodisulfide => Coenzyme B. Coenzyme B + Coenzyme M + 2 Oxidized ferredoxin <=> Coenzyme M 7-mercaptoheptanoylthreonine-phosphate heterodisulfide + 2 Reduced ferredoxin + 2 H+ (R11931, EC 1.8.7.3). Catalysed by heterodisulfide reductase subunit A2: Desaci_2523, Desaci_2630; heterodisulfide reductase subunit B2: Desaci_2522; heterodisulfide reductase subunit C2: Desaci_2521. Alternatively: Coenzyme B + Coenzyme M + 2 Coenzyme F420 + 2 Reduced ferredoxin + 2 H+ <=> Coenzyme M 7-mercaptoheptanoylthreonine-phosphate heterodisulfide + 2 Reduced coenzyme F420 + 2 Oxidized ferredoxin (R11928, EC 1.8.98.4). Catalysed by heterodisulfide reductase subunit A2: Desaci_2523, Desaci_2630; heterodisulfide reductase subunit B2: Desaci_2522; heterodisulfide reductase subunit C2: Desaci_2521. Alternatively: Coenzyme B + Coenzyme M + 2 Reduced ferredoxin + 2 H+ <=> Coenzyme M 7-mercaptoheptanoylthreonine-phosphate heterodisulfide + 2 Oxidized ferredoxin + 2 Hydrogen (R11943, EC 1.8.98.5). Catalysed by heterodisulfide reductase subunit A2: Desaci_2523, Desaci_2630; heterodisulfide reductase subunit B2: Desaci_2522; heterodisulfide reductase subunit C2: Desaci_2521; F420-non-reducing hydrogenase iron-sulfur subunit: Desaci_2524, Desaci_2629. Alternatively: Coenzyme B + Coenzyme M + 2 Reduced ferredoxin + 2 CO2 + 2 H+ <=> Coenzyme M 7-mercaptoheptanoylthreonine-phosphate heterodisulfide + 2 Oxidized ferredoxin + 2 Formate (R11944, EC 1.8.98.6). Catalysed by formate dehydrogenase (coenzyme F420) beta subunit: Desaci_2628; heterodisulfide reductase subunit A2: Desaci_2523, Desaci_2630; heterodisulfide reductase subunit B2: Desaci_2522; heterodisulfide reductase subunit C2: Desaci_2521; F420-non-reducing hydrogenase iron-sulfur subunit: Desaci_2524, Desaci_2629.

[Semi-phosphorylative Entner-Doudoroff pathway, gluconate => glycerate-3P (module M00308, partly present)]
(1) D-Gluconic acid => 2-Dehydro-3-deoxy-D-gluconate. Reaction R01538. No gene is listed for this step.
(2) 2-Dehydro-3-deoxy-D-gluconate => 2-Dehydro-3-deoxy-6-phospho-D-gluconate. ATP + 2-Dehydro-3-deoxy-D-gluconate <=> ADP + 2-Dehydro-3-deoxy-6-phospho-D-gluconate (R01541, EC 2.7.1.45). Catalysed by 2-dehydro-3-deoxygluconokinase: Desaci_1151.
(3) 2-Dehydro-3-deoxy-6-phospho-D-gluconate <=> D-Glyceraldehyde 3-phosphate + Pyruvate (R05605, EC 4.1.2.14). Catalysed by 2-dehydro-3-deoxyphosphogluconate aldolase / (4S)-4-hydroxy-2-oxoglutarate aldolase: Desaci_1150.
(4) D-Glyceraldehyde 3-phosphate <=> 3-Phospho-D-glyceroyl phosphate. Reaction R01061 (Desaci_2924), as in step 6 of module M00001.
(5) 3-Phospho-D-glyceroyl phosphate <=> 3-Phospho-D-glycerate. Reaction R01512 (Desaci_4574), as in step 7 of module M00001.

[Propanoyl-CoA metabolism, propanoyl-CoA => succinyl-CoA (module M00741, partly present)]
(1) Propanoyl-CoA => (S)-Methylmalonyl-CoA. Reaction R01859. No gene is listed for this step.
(2) (S)-Methylmalonyl-CoA => (R)-Methylmalonyl-CoA. (R)-Methylmalonyl-CoA <=> (S)-Methylmalonyl-CoA (R02765, EC 5.1.99.1). Catalysed by methylmalonyl-CoA/ethylmalonyl-CoA epimerase: Desaci_1894.
(3) (R)-Methylmalonyl-CoA <=> Succinyl-CoA (R00833, EC 5.4.99.2). Catalysed by methylmalonyl-CoA mutase, N-terminal domain: Desaci_1892, Desaci_2814; methylmalonyl-CoA mutase, C-terminal domain: Desaci_1893, Desaci_2813.

[Further reactions]
Acetyl-CoA => Malonyl-CoA. ATP + Acetyl-CoA + HCO3- <=> ADP + Orthophosphate + Malonyl-CoA (R00742, EC 6.4.1.2). Catalysed by acetyl-CoA carboxylase, biotin carboxylase subunit: Desaci_1896, Desaci_2151, Desaci_3346; acetyl-CoA carboxylase carboxyl transferase subunit alpha: Desaci_1772; acetyl-CoA carboxylase carboxyl transferase subunit beta: Desaci_1771; acetyl-CoA carboxylase biotin carboxyl carrier protein: Desaci_2150.
4-Hydroxybutyryl-CoA <=> Crotonoyl-CoA. 4-Hydroxybutyryl-CoA <=> Crotonoyl-CoA + H2O (R10782, EC 4.2.1.120). Catalysed by 4-hydroxybutyryl-CoA dehydratase / vinylacetyl-CoA-Delta-isomerase: Desaci_1066, Desaci_1680.
Crotonoyl-CoA <=> (S)-3-Hydroxybutanoyl-CoA. (S)-3-Hydroxybutanoyl-CoA <=> Crotonoyl-CoA + H2O (R03026, EC 4.2.1.150). Catalysed by short-chain-enoyl-CoA hydratase: Desaci_0696, Desaci_1065, Desaci_1069, Desaci_2341, Desaci_2927, Desaci_3613.
(S)-3-Hydroxybutanoyl-CoA <=> Acetoacetyl-CoA. (S)-3-Hydroxybutanoyl-CoA + NAD+ <=> Acetoacetyl-CoA + NADH + H+ (R01975, EC 1.1.1.35). Catalysed by 3-hydroxyacyl-CoA dehydrogenase: Desaci_0706, Desaci_2228.
Acetoacetyl-CoA <=> Acetyl-CoA. 2 Acetyl-CoA <=> CoA + Acetoacetyl-CoA (R00238, EC 2.3.1.9). Catalysed by acetyl-CoA C-acetyltransferase: Desaci_0427, Desaci_0699, Desaci_0702, Desaci_2605, Desaci_2717, Desaci_2721, Desaci_2925, Desaci_3612.
(R)-3-Hydroxybutanoyl-CoA <=> Crotonoyl-CoA. (R)-3-Hydroxybutanoyl-CoA <=> Crotonoyl-CoA + H2O (R03027, EC 4.2.1.55). Catalysed by 3-hydroxybutyryl-CoA dehydratase: Desaci_2718.
(2S)-Ethylmalonyl-CoA <=> (2R)-Ethylmalonyl-CoA (R09979, EC 5.1.99.1). Catalysed by methylmalonyl-CoA/ethylmalonyl-CoA epimerase: Desaci_1894.
Glycine => L-Serine. 5,10-Methylenetetrahydrofolate + Glycine + H2O <=> Tetrahydrofolate + L-Serine (R00945, EC 2.1.2.1). Catalysed by glycine hydroxymethyltransferase: Desaci_4637.
(S)-Malate <=> Pyruvate. (S)-Malate + NAD+ <=> Pyruvate + CO2 + NADH + H+ (R00214, EC 1.1.1.38). Catalysed by malate dehydrogenase (oxaloacetate-decarboxylating): Desaci_0134, Desaci_0229, Desaci_3986.
5-Formyl-5,6,7,8-tetrahydromethanopterin <=> 5,10-Methenyltetrahydromethanopterin. 5,10-Methenyltetrahydromethanopterin + H2O <=> 5-Formyl-5,6,7,8-tetrahydromethanopterin + H+ (R03464, EC 3.5.4.27). Catalysed by methenyltetrahydromethanopterin cyclohydrolase: Desaci_3581.
Acetate => Acetyl-CoA. ATP + Acetate + CoA <=> AMP + Diphosphate + Acetyl-CoA (R00235, EC 6.2.1.1). Catalysed by acetyl-CoA synthetase: Desaci_0451, Desaci_1899.
Acetyl-CoA => 5-Methyl-5,6,7,8-tetrahydromethanopterin. Acetyl-CoA + 5,6,7,8-Tetrahydromethanopterin <=> CoA + 5-Methyl-5,6,7,8-tetrahydromethanopterin + CO (R09096). Catalysed by acetyl-CoA decarbonylase/synthase, CODH/ACS complex subunit delta: Desaci_2970; acetyl-CoA decarbonylase/synthase, CODH/ACS complex subunit gamma: Desaci_2973.
Propanoyl-CoA => Propenoyl-CoA. Electron-transferring flavoprotein + Propanoyl-CoA <=> Reduced electron-transferring flavoprotein + Propenoyl-CoA (R04432, EC 1.3.8.1). Catalysed by butyryl-CoA dehydrogenase: Desaci_2926.
CO => Acetyl-CoA. Acetyl-CoA + Tetrahydrosarcinapterin <=> CoA + 5-Methyl-H4SPT + CO (R10219). Catalysed by acetyl-CoA decarbonylase/synthase, CODH/ACS complex subunit delta: Desaci_2970; acetyl-CoA decarbonylase/synthase, CODH/ACS complex subunit gamma: Desaci_2973.
D-Ribose 5-phosphate <=> 5-Phospho-alpha-D-ribose 1-diphosphate. ATP + D-Ribose 5-phosphate <=> AMP + 5-Phospho-alpha-D-ribose 1-diphosphate (R01049, EC 2.7.6.1). Catalysed by ribose-phosphate pyrophosphokinase: Desaci_0057.
L-Glutamate => L-threo-3-Methylaspartate. L-threo-3-Methylaspartate <=> L-Glutamate (R00262, EC 5.4.99.1). Catalysed by methylaspartate mutase sigma subunit: Desaci_4376; methylaspartate mutase epsilon subunit: Desaci_4374.
L-threo-3-Methylaspartate => Mesaconate. L-threo-3-Methylaspartate <=> Mesaconate + Ammonia (R03696, EC 4.3.1.2). Catalysed by methylaspartate ammonia-lyase: Desaci_4373.
4-Hydroxybutanoic acid <=> 4-Hydroxybutyryl-CoA. 4-Hydroxybutanoic acid + Acetyl-CoA <=> 4-Hydroxybutyryl-CoA + Acetate (R05336, EC 2.8.3.-). Catalysed by 4-hydroxybutyrate CoA-transferase: Desaci_1679, Desaci_2720.
Butanoyl-CoA => Crotonoyl-CoA. Butanoyl-CoA + FAD <=> FADH2 + Crotonoyl-CoA (R01175, EC 1.3.8.1). Catalysed by butyryl-CoA dehydrogenase: Desaci_2926.
(S)-3-Hydroxybutanoyl-CoA <=> Acetoacetyl-CoA. (S)-3-Hydroxybutanoyl-CoA + NADP+ <=> Acetoacetyl-CoA + NADPH + H+ (R01976, EC 1.1.1.157). Catalysed by 3-hydroxybutyryl-CoA dehydrogenase: Desaci_0698, Desaci_0700, Desaci_1057, Desaci_1075, Desaci_2340, Desaci_2928, Desaci_3614.
2-Oxoglutarate => Succinyl-CoA. 2-Oxoglutarate + CoA + NAD+ <=> Succinyl-CoA + CO2 + NADH + H+ (R08549, EC 1.2.1.105). Catalysed by dihydrolipoyl dehydrogenase: Desaci_3767.
alpha-D-Glucose 6-phosphate <=> beta-D-Fructose 6-phosphate (R02740, EC 5.3.1.9). Catalysed by glucose-6-phosphate isomerase: Desaci_3086.
L-Serine => Ammonia + Pyruvate. L-Serine <=> Pyruvate + Ammonia (R00220, EC 4.3.1.17). Catalysed by L-serine dehydratase: Desaci_3669, Desaci_3670.
Ammonia => Carbamoyl phosphate. ATP + Ammonia + HCO3- <=> ADP + Carbamoyl phosphate + H2O (R00150, EC 2.7.2.2). Catalysed by carbamate kinase: Desaci_2054.
Formate => CO2. Formate + NAD+ <=> H+ + CO2 + NADH (R00519, EC 1.17.1.9). Catalysed by formate dehydrogenase major subunit: Desaci_2252; formate dehydrogenase iron-sulfur subunit: Desaci_2253, Desaci_2726; formate dehydrogenase subunit gamma: Desaci_2254.
Formate => CO2. Formate + Coenzyme F420 <=> CO2 + Reduced coenzyme F420 (R10797, EC 1.17.98.3). Catalysed by formate dehydrogenase (coenzyme F420) beta subunit: Desaci_2628.

[Modules complete in this genome]
Serine biosynthesis, glycerate-3P => serine (M00020)
Cysteine biosynthesis, serine => cysteine (M00021)
Citrate cycle, first carbon oxidation, oxaloacetate => 2-oxoglutarate (M00010)
Glycolysis, core module involving three-carbon compounds (M00002)
PRPP biosynthesis, ribose-5P => PRPP (M00005)
Glycolysis (Embden-Meyerhof pathway), glucose => pyruvate (M00001)
Reductive acetyl-CoA pathway (Wood-Ljungdahl pathway) (M00377)
Pentose phosphate pathway, non-oxidative phase, fructose-6P => ribose-5P (M00007)
Glycine cleavage system (M00621)
Phosphate acetyltransferase-acetate kinase pathway, acetyl-CoA => acetate (M00579)
Pyruvate oxidation, pyruvate => acetyl-CoA (M00307)
